Cofactor and Prosthetic Group Biosynthesis in an organism or community that the file does not name
Subsystem of AA7 (Toepfer-Lab/C7-maize-syncom), a genome-scale metabolic model of an organism or community that the file does not name. It holds 108 reactions and 125 genes.
The model file names no subsystems; reactions are grouped by the subsystem or pathway that their identifiers have in BiGG, VMH, KEGG or MetaCyc, so a group may be only a fragment of its pathway.

- Apoprotein + CoA => Acyl carrier protein + Adenosine 3',5'-bisphosphate in the cytosol. Acyl-carrier protein synthase (EC 2.7.8.7), encoded by WP_079226852.1. MetaNetX MNXR95403.
- Chorismate + L-Glutamine => 4-amino-4-deoxychorismate + L-Glutamate in the cytosol. 4-amino-4-deoxychorismate synthase (EC 2.6.1.85), encoded by WP_079227225.1. Rhea 11672, 11673; KEGG R01716; MetaNetX MNXR95440.
- 4-amino-4-deoxychorismate => 4-Aminobenzoate + H+ + Pyruvate in the cytosol. 4-aminobenzoate synthase (EC 4.1.3.38), encoded by WP_079227054.1. Rhea 16201, 16202; KEGG R05553; MetaNetX MNXR95436.
- Glyceraldehyde 3-phosphate + H+ + Pyruvate => CO2 + 1-deoxy-D-xylulose 5-phosphate in the cytosol. 1-deoxy-D-xylulose 5-phosphate synthase (EC 2.2.1.7), encoded by WP_079226377.1. Rhea 12605, 12606; KEGG R05636; MetaNetX MNXR97831.
- 1-deoxy-D-xylulose 5-phosphate + H+ + NADPH => 2-C-methyl-D-erythritol 4-phosphate + NADP+ in the cytosol. 1-deoxy-D-xylulose reductoisomerase (EC 1.1.1.267), encoded by WP_079229459.1. Rhea 13717, 13718; KEGG R05688; MetaNetX MNXR97830.
- 2-C-methyl-D-erythritol 4-phosphate + CTP + H+ => 4-(cytidine 5'-diphospho)-2-C-methyl-D-erythritol + Diphosphate in the cytosol. 2-C-methyl-D-erythritol 4-phosphate cytidylyltransferase (EC 2.7.7.60), encoded by WP_079229450.1. Rhea 13429, 13430; KEGG R05633; MetaNetX MNXR96807.
- 4-(cytidine 5'-diphospho)-2-C-methyl-D-erythritol + ATP => 2-phospho-4-(cytidine 5'-diphospho)-2-C-methyl-D-erythritol + ADP + H+ in the cytosol. 4-(cytidine 5'-diphospho)-2-C-methyl-D-erythritol kinase (EC 2.7.1.148), encoded by WP_079229753.1. Rhea 18437, 18438; KEGG R05634; MetaNetX MNXR96558.
- 2-phospho-4-(cytidine 5'-diphospho)-2-C-methyl-D-erythritol => 2-C-methyl-D-erythritol 2,4-cyclodiphosphate + CMP in the cytosol. 2-C-methyl-D-erythritol 2,4-cyclodiphosphate synthase (EC 4.6.1.12), no gene assigned. Rhea 23864, 23865; KEGG R05637; MetaNetX MNXR101424.
- 1-deoxy-D-xylulose 5-phosphate + NAD+ + O-Phospho-4-hydroxy-L-threonine => CO2 + 2 H2O + H+ + NADH + Pyridoxine 5'-phosphate + Phosphate in the cytosol. Pyridoxine 5'-phosphate synthase, encoded by WP_079226319.1 and WP_416171814.1. MetaNetX MNXR102439.
- O2 + Pyridoxine 5'-phosphate => Hydrogen peroxide + Pyridoxal 5'-phosphate in the cytosol. Pyridoxine 5'-phosphate oxidase (EC 1.4.3.5), encoded by WP_079226811.1 or WP_079228429.1. Rhea 15149, 15150; KEGG R00278; MetaNetX MNXR102438.
- Glyceraldehyde 3-phosphate + L-Glutamine + D-Ribulose 5-phosphate <=> L-Glutamate + 3 H2O + H+ + Phosphate + Pyridoxal 5'-phosphate in the cytosol. Pyridoxal 5-phosphate synthase (EC 4.3.3.6), no gene assigned. KEGG R07456; MetaNetX MNXR103369.
- ATP + Dihydropteroate + L-Glutamate => ADP + 7,8-Dihydrofolate + H+ + Phosphate in the cytosol. Dihydrofolate synthase (EC 6.3.2.12, 6.3.2.17), encoded by WP_079227082.1. Rhea 23584, 23585; KEGG R02237; MetaNetX MNXR140043.
- 7,8-Dihydrofolate + H+ + NADPH <=> NADP+ + 5,6,7,8-Tetrahydrofolate in the cytosol. Dihydrofolate reductase (EC 1.5.1.3), encoded by WP_079228481.1 or WP_079230081.1. Rhea 15009, 15010; KEGG R00939; MetaNetX MNXR97401.
- ATP + L-Cysteine + L-Glutamate => ADP + Gamma-L-Glutamyl-L-cysteine + H+ + Phosphate in the cytosol. Gamma-glutamylcysteine synthetase (EC 6.3.2.2), no gene assigned. Rhea 13285, 13286; KEGG R00894; MetaNetX MNXR100074.
- ATP + Gamma-L-Glutamyl-L-cysteine + Glycine => ADP + Reduced glutathione + H+ + Phosphate in the cytosol. Glutathione synthetase (EC 6.3.2.3), encoded by WP_079229985.1. Rhea 13557, 13558; KEGG R00497; MetaNetX MNXR100450.
- Formaldehyde + Reduced glutathione <=> Hydroxymethylglutathione in the cytosol. Formaldehyde glutathione ligase (spontaneous) (EC 4.4.1.22), spontaneous (no gene). Rhea 22488, 22489; KEGG R06982; MetaNetX MNXR99239.
- Hydroxymethylglutathione + NAD+ <=> S-Formylglutathione + H+ + NADH in the cytosol. Formaldehyde dehydrogenase (EC 1.1.1.284), encoded by WP_079229448.1. Rhea 19985, 19986; KEGG R06983; MetaNetX MNXR99237.
- S-Formylglutathione + H2O => Formate + Reduced glutathione + H+ in the cytosol. S-Formylglutathione hydralase (EC 3.1.2.12), encoded by WP_079229447.1. Rhea 14961, 14962; KEGG R00527; MetaNetX MNXR104357.
- Oxidized glutathione + H+ + NADPH <=> 2 Reduced glutathione + NADP+ in the cytosol. Glutathione oxidoreductase (EC 1.8.1.7), encoded by WP_079228855.1 or WP_152031563.1. Rhea 11740, 11741; KEGG R00115; MetaNetX MNXR100098.
- ATP + L-Glutamate + TRNA (Glu) => AMP + L-Glutamyl-tRNA(Glu) + Diphosphate in the cytosol. Glutamyl-tRNA synthetase (EC 6.1.1.17, 6.1.1.24), encoded by WP_079227067.1 or WP_152031498.1. KEGG R05578; MetaNetX MNXR100295.
- L-Glutamyl-tRNA(Glu) + H+ + NADPH => L-Glutamate 1-semialdehyde + NADP+ + TRNA (Glu) in the cytosol. Glutamyl-tRNA reductase (EC 1.2.1.70), encoded by WP_079229748.1. KEGG R04109; MetaNetX MNXR100294.
- L-Glutamate 1-semialdehyde <=> 5-Amino-4-oxopentanoate in the cytosol. Glutamate-1-semialdehyde aminotransferase (EC 5.4.3.8), encoded by WP_027917754.1 or WP_079228779.1. Rhea 14265, 14266; KEGG R02272; MetaNetX MNXR99850.
- 2 5-Amino-4-oxopentanoate => 2 H2O + H+ + Porphobilinogen in the cytosol. Porphobilinogen synthase (EC 4.2.1.24), encoded by WP_079227356.1 or WP_079227786.1. Rhea 24064, 24065; KEGG R00036; MetaNetX MNXR103095.
- H2O + 4 Porphobilinogen => Hydroxymethylbilane + 4 Ammonium in the cytosol. Hydroxymethylbilane synthase (EC 2.5.1.61, 4.3.1.8), encoded by WP_079230377.1. Rhea 13185, 13186; KEGG R00084; MetaNetX MNXR100658.
- Hydroxymethylbilane => H2O + Uroporphyrinogen III in the cytosol. Uroporphyrinogen-III synthase (EC 4.2.1.75), encoded by WP_079230378.1. Rhea 18965, 18966; KEGG R03165; MetaNetX MNXR105139.
- 2 S-Adenosyl-L-methionine + Uroporphyrinogen III => 2 S-Adenosyl-L-homocysteine + Dihydrosirohydrochlorin + H+ in the cytosol. Uroporphyrinogen methyltransferase (EC 2.1.1.107), encoded by WP_079227114.1 or WP_079227301.1 or WP_079230379.1. Rhea 32459, 32460; KEGG R03194; MetaNetX MNXR105137.
- Dihydrosirohydrochlorin + NAD+ => H+ + NADH + Sirohydrochlorin in the cytosol. Sirohydrochlorin dehydrogenase (NAD) (EC 1.3.1.76), encoded by WP_079227301.1. Rhea 15613, 15614; KEGG R03947; MetaNetX MNXR104373.
- Fe2+ + Sirohydrochlorin => 3 H+ + Siroheme in the cytosol. Sirohydrochlorin ferrochelatase (EC 4.99.1.4), encoded by WP_079227301.1. Rhea 24360, 24361; KEGG R02864; MetaNetX MNXR104375.
- 4 H+ + Uroporphyrinogen III => 4 CO2 + Coproporphyrinogen III in the cytosol. Uroporphyrinogen decarboxylase (uroporphyrinogen III) (EC 4.1.1.37), encoded by WP_079230041.1. Rhea 19865, 19866; KEGG R03197; MetaNetX MNXR105140.
- Coproporphyrinogen III + 2 H+ + O2 => 2 CO2 + 2 H2O + Protoporphyrinogen IX in the cytosol. Coproporphyrinogen oxidase (O2 required) (EC 1.3.3.3), encoded by WP_079230240.1. Rhea 18257, 18258; KEGG R03220; MetaNetX MNXR96880.
- 1.5 O2 + Protoporphyrinogen IX => 3 H2O + Protoporphyrin in the cytosol. Protoporphyrinogen oxidase (aerobic) (EC 1.3.3.4), encoded by WP_079226338.1 or WP_079229747.1 or WP_079230380.1. MetaNetX MNXR103128.
- Fe2+ + Protoporphyrin => 2 H+ + Protoheme in the cytosol. Ferrochelatase (EC 4.99.1.1), encoded by WP_079228215.1 or WP_079229739.1. Rhea 22584, 22585; KEGG R00310; MetaNetX MNXR99471.
- L-Glutamate + 2-Oxo-3-hydroxy-4-phosphobutanoate <=> 2-Oxoglutarate + O-Phospho-4-hydroxy-L-threonine in the cytosol. O-Phospho-4-hydroxy-L-threonine:2-oxoglutarate aminotransferase (EC 2.6.1.52), encoded by WP_079230480.1. Rhea 16573, 16574; KEGG R05085; MetaNetX MNXR102169.
- H2O + O-Phospho-4-hydroxy-L-threonine => 4-Hydroxy-L-threonine + Phosphate in the cytosol. 4-Hydroxy-L-threonine synthase (EC 4.2.3.1), encoded by WP_027920098.1. Rhea 30659, 30660; KEGG R05086; MetaNetX MNXR95024.
- H2O + Pyridoxine 5'-phosphate => Phosphate + Pyridoxine in the cytosol. Pyridoxine 5-phosphate phosphatase (EC 3.1.3.74), no gene assigned. Rhea 25112, 25113; KEGG R01911; MetaNetX MNXR102440.
- ATP + Pyridoxine => ADP + H+ + Pyridoxine 5'-phosphate in the cytosol. Pyridoxine kinase (EC 2.7.1.35), encoded by WP_079230628.1. Rhea 25108, 25109; KEGG R01909; MetaNetX MNXR103362.
- ATP + L-Cysteine + 1-deoxy-D-xylulose 5-phosphate + L-Tyrosine => 4-Hydroxy-benzyl alcohol + 4-Methyl-5-(2-phosphoethyl)-thiazole + L-Alanine + AMP + CO2 + H2O + H+ + Diphosphate in the cytosol. Thiazole phosphate synthesis, encoded by WP_060512629.1 or (WP_027920282.1 and WP_027920973.1 and WP_033696634.1 and WP_079230022.1) or (WP_027920973.1 and WP_033696634.1 and WP_079227536.1 and WP_079230022.1). MetaNetX MNXR104858.
- 2-Methyl-4-amino-5-hydroxymethylpyrimidine diphosphate + 4-Methyl-5-(2-phosphoethyl)-thiazole + H+ => Diphosphate + Thiamin monophosphate in the cytosol. Thiamine-phosphate diphosphorylase (EC 2.5.1.3), encoded by WP_027917753.1. Rhea 22328, 22329; KEGG R03223; MetaNetX MNXR104908.
- ATP + Thiamin monophosphate => ADP + Thiamine diphosphate in the cytosol. Thiamine-phosphate kinase (EC 2.7.4.16), encoded by WP_079226372.1. Rhea 15913, 15914; KEGG R00617; MetaNetX MNXR104907.
- H2O + Thiamine diphosphate => H+ + Phosphate + Thiamin monophosphate in the cytosol. Thiamin pyrophosphatase (EC 3.6.1.-, 3.6.1.15), encoded by WP_027920977.1 or WP_060485527.1. Rhea 27998, 27999; KEGG R00615; MetaNetX MNXR104756.
- 5-amino-1-(5-phospho-D-ribosyl)imidazole + H2O + NAD+ => 4-Amino-2-methyl-5-phosphomethylpyrimidine + 2 Formate + 3 H+ + NADH in the cytosol. 4-amino-2-methyl-5-phosphomethylpyrimidine synthetase, encoded by WP_027920719.1. MetaNetX MNXR142626.
- 4-Amino-2-methyl-5-phosphomethylpyrimidine + ATP => 2-Methyl-4-amino-5-hydroxymethylpyrimidine diphosphate + ADP in the cytosol. Phosphomethylpyrimidine kinase (EC 2.7.4.7), encoded by WP_027917752.1. MetaNetX MNXR143305.
- 2-Methyl-4-amino-5-hydroxymethylpyrimidine diphosphate + H2O => 4-Amino-2-methyl-5-phosphomethylpyrimidine + H+ + Phosphate in the cytosol. 2-Methyl-4-amino-5-hydroxymethylpyrimidine diphosphatase, encoded by WP_060485527.1. MetaNetX MNXR142616.
- L-Aspartate + Ubiquinone-8 => H+ + Iminoaspartate + Ubiquinol-8 in the cytosol. L-aspartate oxidase, encoded by WP_079226740.1. Rhea 28683, 28684; MetaNetX MNXR96091.
- Dihydroxyacetone phosphate + Iminoaspartate => 2 H2O + Phosphate + Quinolinate in the cytosol. Quinolinate synthase (EC 2.5.1.72), encoded by WP_016711984.1. Rhea 25888, 25889; KEGG R04292; MetaNetX MNXR103400.
- 2 H+ + 5-Phospho-alpha-D-ribose 1-diphosphate + Quinolinate => CO2 + Nicotinate D-ribonucleotide + Diphosphate in the cytosol. Nicotinate-nucleotide diphosphorylase (carboxylating) (EC 2.4.2.19), encoded by WP_079229701.1. Rhea 12733, 12734; KEGG R03348; MetaNetX MNXR101980.
- L-Aspartate + Fumarate => H+ + Iminoaspartate + Succinate in the cytosol. L-aspartate oxidase (EC 1.5.99), encoded by WP_079226740.1. Rhea 30043, 30044; MetaNetX MNXR96093.
- L-Aspartate + O2 => Hydrogen peroxide + H+ + Iminoaspartate in the cytosol. L-aspartate oxidase (EC 1.4.3.16), encoded by WP_079226740.1. Rhea 25876, 25877; KEGG R00481; MetaNetX MNXR96094.
- Chorismate => 4-Hydroxybenzoate + Pyruvate in the cytosol. Chorismate pyruvate lyase (EC 4.1.3.40), encoded by WP_079230312.1. Rhea 16505, 16506; KEGG R01302; MetaNetX MNXR96711.
- 4-Hydroxybenzoate + All-trans-Octaprenyl diphosphate => 3-Octaprenyl-4-hydroxybenzoate + Diphosphate in the cytosol. Hydroxybenzoate octaprenyltransferase (EC 2.5.1.39), encoded by WP_079230311.1. Rhea 27782, 27783; KEGG R05615; MetaNetX MNXR100566.
- 3-Octaprenyl-4-hydroxybenzoate + H+ => 2-Octaprenylphenol + CO2 in the cytosol. Octaprenyl-hydroxybenzoate decarboxylase (EC 4.1.1.98), encoded by WP_027920866.1 or WP_060509549.1. Rhea 27778, 27779; KEGG R04986; MetaNetX MNXR102201.
- 2-Octaprenylphenol + 0.5 O2 => 2-Octaprenyl-6-hydroxyphenol in the cytosol. 2-Octaprenylphenol hydroxylase, encoded by WP_079229998.1. MetaNetX MNXR102203.
- D-Ribulose 5-phosphate => 3,4-dihydroxy-2-butanone 4-phosphate + Formate in the cytosol. 3,4-Dihydroxy-2-butanone-4-phosphate synthase (EC 4.1.99.12), encoded by WP_027917815.1 or WP_079226379.1 or WP_079227545.1. KEGG R07281; MetaNetX MNXR97178.
- 4-(1-D-Ribitylamino)-5-aminouracil + 3,4-dihydroxy-2-butanone 4-phosphate => 6,7-Dimethyl-8-(1-D-ribityl)lumazine + 2 H2O + Phosphate in the cytosol. Riboflavin synthase (EC 2.5.1.78, 2.5.1.9), encoded by WP_027594907.1 or WP_079227791.1. KEGG R04457; MetaNetX MNXR97501.
- 2 6,7-Dimethyl-8-(1-D-ribityl)lumazine => 4-(1-D-Ribitylamino)-5-aminouracil + Riboflavin C17H20N4O6 in the cytosol. Riboflavin synthase (EC 2.5.1.9), encoded by WP_027917814.1. Rhea 20772, 20773; KEGG R00066; MetaNetX MNXR103430.
- ATP + Riboflavin C17H20N4O6 => ADP + FMN C17H19N4O9P + H+ in the cytosol. Riboflavin kinase (EC 2.7.1.26), encoded by WP_079229821.1. Rhea 14357, 14358; KEGG R00549; MetaNetX MNXR103429.
- ATP + FMN C17H19N4O9P + H+ => FAD + Diphosphate in the cytosol. FMN adenylyltransferase (EC 2.7.7.2), encoded by WP_079229821.1. Rhea 17237, 17238; KEGG R00161; MetaNetX MNXR95501.
- FMN C17H19N4O9P + H+ + NADH => Reduced FMN + NAD+ in the cytosol. FMN reductase (EC 1.5.1.-, 1.5.1.36, 1.5.1.39, 1.5.1.41, 1.5.1.42), encoded by WP_079226529.1 or WP_079227651.1. Rhea 21620, 21621; KEGG R05705; MetaNetX MNXR99607.
- FMN C17H19N4O9P + H+ + NADPH => Reduced FMN + NADP+ in the cytosol. FMN reductase (EC 1.5.1.-, 1.5.1.38, 1.5.1.39), encoded by WP_079228647.1. Rhea 21624, 21625; KEGG R05706; MetaNetX MNXR99597.
- Dihydromonapterin + H+ + NADPH => NADP+ + Tetrahydromonapterin in the cytosol. Dihydromonapterin reductase, encoded by WP_079226544.1. MetaNetX MNXR97405.
- H+ + O-Succinylbenzoyl-CoA => 1,4-dihydroxy-2-napthoyl-CoA + H2O in the cytosol. 1,4-dihydroxy-2-napthoyl-CoA synthase, no gene assigned. MetaNetX MNXR97412.
- 1,4-dihydroxy-2-napthoyl-CoA + H2O => CoA + 1,4-Dihydroxy-2-naphthoate + H+ in the cytosol. 1,4-dihydroxy-2-napthoyl-CoA thioesterase, encoded by WP_027919954.1. MetaNetX MNXR97413.
- 1,4-Dihydroxy-2-naphthoate + All-trans-Octaprenyl diphosphate => 2-Demethylmenaquinone 8 + CO2 + H+ + Diphosphate in the cytosol. 1,4-dihydroxy-2-naphthoate octaprenyltransferase, no gene assigned. MetaNetX MNXR97406.
- 2-Demethylmenaquinone 8 + S-Adenosyl-L-methionine => S-Adenosyl-L-homocysteine + H+ + Menaquinone 8 in the cytosol. S-adenosylmethione:2-demethylmenaquinone methyltransferase, encoded by WP_079229797.1. MetaNetX MNXR95823.
- 1-hydroxy-2-methyl-2-(E)-butenyl 4-diphosphate + H+ + NADH => Dimethylallyl diphosphate + H2O + NAD+ in the cytosol. 1-hydroxy-2-methyl-2-(E)-butenyl 4-diphosphate reductase (dmpp) (EC 1.17.1.2), encoded by WP_027918186.1 or WP_079229819.1. MetaNetX MNXR97524.
- Dimethylallyl diphosphate + Isopentenyl diphosphate => Geranyl diphosphate + Diphosphate in the cytosol. Dimethylallyltranstransferase (EC 2.5.1.1), encoded by WP_079226378.1. Rhea 22408, 22409; KEGG R01658; MetaNetX MNXR97512.
- Geranyl diphosphate + Isopentenyl diphosphate => Farnesyl diphosphate + Diphosphate in the cytosol. Geranyltranstransferase (EC 2.5.1.10), encoded by WP_079226378.1. Rhea 19361, 19362; KEGG R02003; MetaNetX MNXR99634.
- Farnesyl diphosphate + 5 Isopentenyl diphosphate => All-trans-Octaprenyl diphosphate + 5 Diphosphate in the cytosol. Octaprenyl pyrophosphate synthase (EC 2.5.1.90), encoded by WP_027918268.1. Rhea 27798, 27799; KEGG R09248; MetaNetX MNXR102153.
- Isopentenyl diphosphate <=> Dimethylallyl diphosphate in the cytosol. Isopentenyl-diphosphate D-isomerase (EC 5.3.3.2), encoded by WP_079228038.1 or WP_079229855.1. Rhea 23284, 23285; KEGG R01123; MetaNetX MNXR100796.
- D-Erythrose 4-phosphate + H2O + NAD+ <=> 4-Phospho-D-erythronate + 2 H+ + NADH in the cytosol. Erythrose 4-phosphate dehydrogenase (EC 1.2.1.72), encoded by WP_079229966.1. Rhea 12056, 12057; KEGG R01825; MetaNetX MNXR97842.
- 4-Phospho-D-erythronate + NAD+ <=> H+ + NADH + 2-Oxo-3-hydroxy-4-phosphobutanoate in the cytosol. Erythronate 4-phosphate (4per) dehydrogenase (EC 1.1.1.290), encoded by WP_079227134.1. Rhea 18829, 18830; KEGG R04210; MetaNetX MNXR102495.
- ATP + GDP => AMP + H+ + Guanosine 3',5'-bis(diphosphate) in the cytosol. GDP diphosphokinase (EC 2.7.6.5), encoded by WP_079226867.1 or WP_079228846.1 or WP_079230320.1. Rhea 28098, 28099; MetaNetX MNXR100088.
- H2O + Guanosine 3',5'-bis(diphosphate) => GDP + Diphosphate in the cytosol. Guanosine-3',5'-bis(diphosphate) 3'-diphosphatase (EC 3.1.7.2), encoded by WP_079228846.1 or WP_079230320.1. Rhea 14253, 14254; KEGG R00336; MetaNetX MNXR103109.
- Reduced glutathione + H2O => Cys Gly + L-Glutamate in the periplasm. Glutathione hydralase (periplasmic) (EC 3.4.19.13), encoded by WP_079226519.1 or WP_079227673.1. Rhea 28807, 28808; KEGG R00494; MetaNetX MNXR100136.
- GTP + H2O => 2-Amino-4-hydroxy-6-(erythro-1,2,3-trihydroxypropyl)dihydropteridine triphosphate + Formate + H+ in the cytosol. GTP cyclohydrolase I (EC 3.5.4.16), encoded by WP_027919525.1 or WP_079227391.1. Rhea 17473, 17474; KEGG R00424; MetaNetX MNXR100453.
- 2-Amino-4-hydroxy-6-(erythro-1,2,3-trihydroxypropyl)dihydropteridine triphosphate + H2O => Dihydroneopterin monophosphate + H+ + Diphosphate in the cytosol. Dihydroneopterin triphosphate pyrophosphatase (EC 3.6.1.67), encoded by WP_003249017.1 or WP_079226647.1 or WP_079226767.1 or WP_079229226.1. Rhea 25302, 25303; KEGG R04638; MetaNetX MNXR97680.
- Dihydroneopterin monophosphate + H2O => Dihydroneopterin + Phosphate in the cytosol. Dihydroneopterin monophosphate dephosphorylase (EC 3.6.1.-), encoded by WP_003249017.1 or WP_079229226.1. Rhea 25306, 25307; KEGG R04621; MetaNetX MNXR126238.
- GTP + 3 H2O => 2,5-Diamino-6-(ribosylamino)-4-(3H)-pyrimidinone 5'-phosphate + Formate + 2 H+ + Diphosphate in the cytosol. GTP cyclohydrolase II (25drapp) (EC 3.5.4.25), encoded by WP_027917815.1 or WP_079226374.1 or WP_079227545.1. Rhea 23704, 23705; KEGG R00425; MetaNetX MNXR100455.
- 2,5-Diamino-6-(ribosylamino)-4-(3H)-pyrimidinone 5'-phosphate + H2O + H+ => 5-Amino-6-(5'-phosphoribosylamino)uracil + Ammonium in the cytosol. Diaminohydroxyphosphoribosylaminopryrimidine deaminase (25drapp) (EC 3.5.4.26), encoded by WP_079226371.1. Rhea 21868, 21869; KEGG R03459; MetaNetX MNXR97435.
- 5-Amino-6-(5'-phosphoribosylamino)uracil + H+ + NADPH => 5-Amino-6-(5'-phosphoribitylamino)uracil + NADP+ in the cytosol. 5-amino-6-(5-phosphoribosylamino)uracil reductase (EC 1.1.1.193), encoded by WP_079226371.1. Rhea 17845, 17846; KEGG R03458; MetaNetX MNXR95898.
- 5-Amino-6-(5'-phosphoribitylamino)uracil + H2O => 4-(1-D-Ribitylamino)-5-aminouracil + Phosphate in the cytosol. Pyrimidine phosphatase (EC 3.1.3.-, 3.1.3.104), encoded by WP_060486063.1 or WP_079229274.1 or WP_079230371.1. Rhea 25197, 25198; KEGG R07280; MetaNetX MNXR96145.
- ATP + GTP => AMP + Guanosine 3'-diphosphate 5'-triphosphate + H+ in the cytosol. GTP diphosphokinase (EC 2.7.6.5), encoded by WP_079226867.1. Rhea 22088, 22089; KEGG R00429; MetaNetX MNXR100457.
- Guanosine 3'-diphosphate 5'-triphosphate + H2O => GTP + Diphosphate in the cytosol. Guanosine 3'-diphosphate 5'-triphosphate 3'-diphosphatase (EC 3.1.7.2), encoded by WP_079230320.1. Rhea 33055, 33056; MetaNetX MNXR100094.
- Guanosine 3'-diphosphate 5'-triphosphate + H2O => H+ + Phosphate + Guanosine 3',5'-bis(diphosphate) in the cytosol. Guanosine-5'-triphosphate,3'-diphosphate diphosphatase (EC 3.6.1.11, 3.6.1.40), encoded by WP_079230153.1. Rhea 13073, 13074; KEGG R03409; MetaNetX MNXR100099.
- 4-Amino-5-hydroxymethyl-2-methylpyrimidine + ATP => 4-Amino-2-methyl-5-phosphomethylpyrimidine + ADP + H+ in the cytosol. Hydroxymethylpyrimidine kinase (ATP) (EC 2.7.1.49), encoded by WP_027917752.1 or WP_079229702.1. MetaNetX MNXR143164.
- 1-hydroxy-2-methyl-2-(E)-butenyl 4-diphosphate + H+ + NADH => H2O + Isopentenyl diphosphate + NAD+ in the cytosol. 1-hydroxy-2-methyl-2-(E)-butenyl 4-diphosphate reductase (ipdp) (EC 1.17.1.2), encoded by WP_027918186.1 or WP_079229819.1. MetaNetX MNXR100874.
- ATP + L-Threonine => ADP + H+ + L-Threonine O-3-phosphate in the cytosol. L threonine kinase (EC 2.7.1.177), encoded by WP_079227115.1. Rhea 33707, 33708; KEGG R06531; MetaNetX MNXR101251.
- H+ + L-Threonine O-3-phosphate => D-1-Aminopropan-2-ol O-phosphate + CO2 in the cytosol. L threonine phosphate decarboxylase (EC 4.1.1.81), no gene assigned. Rhea 11492, 11493; KEGG R06530; MetaNetX MNXR104843.
- 3-Methyl-2-oxobutanoate + H2O + 5,10-Methylenetetrahydrofolate => 2-Dehydropantoate + 5,6,7,8-Tetrahydrofolate in the cytosol. 3-methyl-2-oxobutanoate hydroxymethyltransferase (EC 2.1.2.11), encoded by WP_079226485.1 or WP_079228642.1. Rhea 11824, 11825; KEGG R01226; MetaNetX MNXR101702.
- 2-Dehydropantoate + H+ + NADPH => NADP+ + (R)-Pantoate in the cytosol. 2-dehydropantoate 2-reductase (EC 1.1.1.169), encoded by WP_079226649.1 or WP_079227222.1 or WP_079228540.1. Rhea 16233, 16234; KEGG R02472; MetaNetX MNXR97779.
- Beta-Alanine + ATP + (R)-Pantoate => AMP + H+ + (R)-Pantothenate + Diphosphate in the cytosol. Pantothenate synthase (EC 6.3.2.1), encoded by WP_079226484.1. Rhea 10912, 10913; KEGG R02473; MetaNetX MNXR102345.
- ATP + (R)-Pantothenate => D-4'-Phosphopantothenate + ADP + H+ in the cytosol. Pantothenate kinase (EC 2.7.1.33), encoded by WP_079226342.1. Rhea 16373, 16374; KEGG R03018; MetaNetX MNXR103050.
- D-4'-Phosphopantothenate + CTP + L-Cysteine => N-((R)-4-Phosphopantothenoyl)-L-cysteine + CMP + H+ + Diphosphate in the cytosol. Phosphopantothenate-cysteine ligase (EC 6.3.2.5), encoded by WP_079230329.1. Rhea 19397, 19398; KEGG R04231; MetaNetX MNXR103119.
- N-((R)-4-Phosphopantothenoyl)-L-cysteine + H+ => CO2 + Pantetheine 4'-phosphate in the cytosol. Phosphopantothenoylcysteine decarboxylase (EC 4.1.1.36), encoded by WP_079230329.1. Rhea 16793, 16794; KEGG R03269; MetaNetX MNXR103098.
- ATP + H+ + Pantetheine 4'-phosphate => Dephospho-CoA + Diphosphate in the cytosol. Pantetheine-phosphate adenylyltransferase (EC 2.7.7.3), encoded by WP_027920955.1. Rhea 19801, 19802; KEGG R03035; MetaNetX MNXR95892.
- ATP + Dephospho-CoA => ADP + CoA + H+ in the cytosol. Dephospho-CoA kinase (EC 2.7.1.24), encoded by WP_079229806.1. Rhea 18245, 18246; KEGG R00130; MetaNetX MNXR97762.
- H2O + NAD+ => AMP + 2 H+ + NMN in the cytosol. NAD diphosphatase (EC 3.6.1.22, 3.6.1.9), encoded by WP_027920116.1 or WP_079226921.1 or WP_079227284.1 or WP_079228718.1 or WP_079229062.1. Rhea 11800, 11801; KEGG R00103; MetaNetX MNXR101861.
- ATP + H+ + NMN => NAD+ + Diphosphate in the cytosol. Nicotinamide-nucleotide adenylyltransferase (EC 2.7.7.1, 2.7.7.18), encoded by WP_079226405.1. Rhea 21360, 21361; KEGG R00137; MetaNetX MNXR95841.
- H2O + NMN => Ammonium + Nicotinate D-ribonucleotide in the cytosol. Nicotinamide-nucleotide amidase (EC 3.5.1.42), encoded by WP_079229378.1. Rhea 12400, 12401; KEGG R02322; MetaNetX MNXR101969.
- H2O + NMN => H+ + Nicotinamide + Alpha-D-Ribose 5-phosphate in the cytosol. NMN nucleosidase (EC 3.2.2.14), encoded by WP_079228839.1. MetaNetX MNXR101971.
- H2O + Nicotinamide => Nicotinate + Ammonium in the cytosol. Nicotinamidase (EC 3.5.1.19), encoded by WP_010951959.1. Rhea 14545, 14546; KEGG R01268; MetaNetX MNXR101977.
- ATP + H2O + Nicotinate + 5-Phospho-alpha-D-ribose 1-diphosphate => ADP + Nicotinate D-ribonucleotide + Phosphate + Diphosphate in the cytosol. Nicotinic acid mononucleotide pyrophosphorylase (EC 6.3.4.21), encoded by WP_027920764.1. Rhea 36163, 36164; KEGG R01724; MetaNetX MNXR101909.
- ATP + NAD+ => ADP + H+ + NADP+ in the cytosol. NAD kinase (EC 2.7.1.23), encoded by WP_027919132.1. Rhea 18629, 18630; KEGG R00104; MetaNetX MNXR101882.
- H2O + NAD+ => ADPribose + H+ + Nicotinamide in the cytosol. NAD nucleosidase (EC 3.2.2.5, 3.2.2.6, 3.5.1.-), no gene assigned. Rhea 16301, 16302; KEGG R00102; MetaNetX MNXR101888.
- ATP + Deamino-NAD+ + Ammonium => AMP + H+ + NAD+ + Diphosphate in the cytosol. NAD synthase (nh3) (EC 6.3.1.5, 6.3.5.1), encoded by WP_079228264.1 or WP_079229902.1 or WP_079230483.1. Rhea 21188, 21189; KEGG R00189; MetaNetX MNXR101897.
- ATP + Pyridoxamine => ADP + H+ + Pyridoxamine 5'-phosphate in the cytosol. Pyridoxamine kinase (EC 2.7.1.35), encoded by WP_079230628.1. Rhea 25104, 25105; KEGG R02493; MetaNetX MNXR103357.
- H2O + O2 + Pyridoxamine 5'-phosphate => Hydrogen peroxide + Ammonium + Pyridoxal 5'-phosphate in the cytosol. Pyridoxamine 5'-phosphate oxidase (EC 1.4.3.5), encoded by WP_079226811.1 or WP_079228429.1. Rhea 15817, 15818; KEGG R00277; MetaNetX MNXR103355.
- ATP + Pyridoxal => ADP + H+ + Pyridoxal 5'-phosphate in the cytosol. Pyridoxal kinase (EC 2.7.1.35), encoded by WP_079230628.1. Rhea 10224, 10225; KEGG R00174; MetaNetX MNXR103361.